Biosynthesis of secondary metabolites - Escherichia fergusonii (part 2 of 3)
KEGG pathway efe01110
Organism: Escherichia fergusonii (Prokaryotes > Bacteria > Enterobacteria > Escherichia)
Projected from a reference pathway through KEGG orthologs, so not all of it need apply to this organism.

[Pantothenate biosynthesis, valine/L-aspartate => pantothenate (module M00119, complete in this genome)]
Step 1: L-Valine <=> 3-Methyl-2-oxobutanoic acid. Reaction R01214 (ilvE), as in step 5 of module M00019.
Step 2: 3-Methyl-2-oxobutanoic acid <=> 2-Dehydropantoate. 5,10-Methylenetetrahydrofolate + 3-Methyl-2-oxobutanoic acid + H2O <=> Tetrahydrofolate + 2-Dehydropantoate (R01226, EC 2.1.2.11). Catalysed by 3-methyl-2-oxobutanoate hydroxymethyltransferase: panB (EFER_0156).
Step 3: 2-Dehydropantoate <=> (R)-Pantoate. (R)-Pantoate + NADP+ <=> 2-Dehydropantoate + NADPH + H+ (R02472, EC 1.1.1.169). Catalysed by 2-dehydropantoate 2-reductase: panE (EFER_2600).
Step 4: New starting compound: L-Aspartate <=> beta-Alanine. L-Aspartate <=> beta-Alanine + CO2 (R00489, EC 4.1.1.11, 4.1.1.15). Catalysed by aspartate 1-decarboxylase: panD (EFER_0152); glutamate decarboxylase: gadB (EFER_1575), gadA (EFER_2817).
Step 5: (R)-Pantoate + beta-Alanine <=> Pantothenate. ATP + (R)-Pantoate + beta-Alanine <=> AMP + Diphosphate + Pantothenate (R02473, EC 6.3.2.1). Catalysed by pantoate--beta-alanine ligase: panC (EFER_0155).

[Leucine biosynthesis, 2-oxoisovalerate => 2-oxoisocaproate (module M00432, complete in this genome)]
Step 1: 3-Methyl-2-oxobutanoic acid + Acetyl-CoA <=> alpha-Isopropylmalate. alpha-Isopropylmalate + CoA <=> Acetyl-CoA + 3-Methyl-2-oxobutanoic acid + H2O (R01213, EC 2.3.3.13). Catalysed by 2-isopropylmalate synthase: leuA (EFER_0096).
Step 2: alpha-Isopropylmalate <=> (2R,3S)-3-Isopropylmalate. alpha-Isopropylmalate <=> 2-Isopropylmaleate + H2O (R03968, EC 4.2.1.33). Catalysed by 3-isopropylmalate/(R)-2-methylmalate dehydratase large subunit: leuC (EFER_0094); 3-isopropylmalate/(R)-2-methylmalate dehydratase small subunit: leuD (EFER_0093). Then: (2R,3S)-3-Isopropylmalate <=> 2-Isopropylmaleate + H2O (R04001, EC 4.2.1.33). Catalysed by 3-isopropylmalate/(R)-2-methylmalate dehydratase large subunit: leuC; 3-isopropylmalate/(R)-2-methylmalate dehydratase small subunit: leuD.
Step 3: (2R,3S)-3-Isopropylmalate => 4-Methyl-2-oxopentanoate. (2R,3S)-3-Isopropylmalate + NAD+ <=> (2S)-2-Isopropyl-3-oxosuccinate + NADH + H+ (R04426, EC 1.1.1.85). Catalysed by 3-isopropylmalate dehydrogenase: leuB (EFER_0095). Then: 4-Methyl-2-oxopentanoate + CO2 <=> (2S)-2-Isopropyl-3-oxosuccinate (R01652). Non-enzymatic.

[Phenylalanine biosynthesis, chorismate => phenylpyruvate => phenylalanine (module M00024, complete in this genome)]
Step 1: Chorismate <=> Prephenate (R01715, EC 5.4.99.5). Catalysed by chorismate mutase / prephenate dehydratase: pheA (EFER_0470); chorismate mutase / prephenate dehydrogenase: tyrA (EFER_0469).
Step 2: Prephenate <=> Phenylpyruvate. Prephenate <=> Phenylpyruvate + H2O + CO2 (R01373, EC 4.2.1.51). Catalysed by chorismate mutase / prephenate dehydratase: pheA.
Step 3: Phenylpyruvate <=> L-Phenylalanine. L-Phenylalanine + 2-Oxoglutarate <=> Phenylpyruvate + L-Glutamate (R00694, EC 2.6.1.1, 2.6.1.57, 2.6.1.9). Catalysed by aspartate aminotransferase: aspC (EFER_1072); histidinol-phosphate aminotransferase: hisC; aromatic-amino-acid transaminase: tyrB (EFER_4146).

[Cysteine biosynthesis, serine => cysteine (module M00021, complete in this genome)]
Step 1: L-Serine <=> O-Acetyl-L-serine. L-Serine + Acetyl-CoA <=> O-Acetyl-L-serine + CoA (R00586, EC 2.3.1.30). Catalysed by serine O-acetyltransferase: cysE (EFER_3601).
Step 2: O-Acetyl-L-serine + Hydrogen sulfide <=> L-Cysteine. O-Acetyl-L-serine + Hydrogen sulfide <=> L-Cysteine + Acetate (R00897, EC 2.5.1.47). Catalysed by cysteine synthase: cysK (EFER_0759).

[C10-C20 isoprenoid biosynthesis, bacteria (module M00364, complete in this genome)]
Step 1: Dimethylallyl diphosphate + Isopentenyl diphosphate <=> Geranyl diphosphate. Dimethylallyl diphosphate + Isopentenyl diphosphate <=> Diphosphate + Geranyl diphosphate (R01658, EC 2.5.1.1). Catalysed by farnesyl diphosphate synthase: ispA (EFER_2604).
Step 2: Geranyl diphosphate + Isopentenyl diphosphate <=> trans,trans-Farnesyl diphosphate. Geranyl diphosphate + Isopentenyl diphosphate <=> Diphosphate + trans,trans-Farnesyl diphosphate (R02003, EC 2.5.1.10). Catalysed by farnesyl diphosphate synthase: ispA.
Step 3: trans,trans-Farnesyl diphosphate + Isopentenyl diphosphate <=> Geranylgeranyl diphosphate. Reaction R02061. No gene is listed for this step.

[Lysine biosynthesis, DAP aminotransferase pathway, aspartate => lysine (module M00527, partly present)]
Step 1: L-Aspartate <=> 4-Phospho-L-aspartate. Reaction R00480 (lysC, thrA, metL), as in step 1 of module M00018.
Step 2: 4-Phospho-L-aspartate <=> L-Aspartate 4-semialdehyde. Reaction R02291 (asd), as in step 2 of module M00018.
Step 3: L-Aspartate 4-semialdehyde <=> (2S,4S)-4-Hydroxy-2,3,4,5-tetrahydrodipicolinate. L-Aspartate 4-semialdehyde + Pyruvate <=> (2S,4S)-4-Hydroxy-2,3,4,5-tetrahydrodipicolinate + H2O (R10147, EC 4.3.3.7). Catalysed by 4-hydroxy-tetrahydrodipicolinate synthase: EFER_0075, dapA (EFER_0697).
Step 4: (2S,4S)-4-Hydroxy-2,3,4,5-tetrahydrodipicolinate <=> 2,3,4,5-Tetrahydrodipicolinate. 2,3,4,5-Tetrahydrodipicolinate + NAD+ + H2O <=> (2S,4S)-4-Hydroxy-2,3,4,5-tetrahydrodipicolinate + NADH + H+ (R04198, EC 1.17.1.8). Catalysed by 4-hydroxy-tetrahydrodipicolinate reductase: dapB (EFER_0038). Alternatively: 2,3,4,5-Tetrahydrodipicolinate + NADP+ + H2O <=> (2S,4S)-4-Hydroxy-2,3,4,5-tetrahydrodipicolinate + NADPH + H+ (R04199, EC 1.17.1.8). Catalysed by 4-hydroxy-tetrahydrodipicolinate reductase: dapB.
Step 5: 2,3,4,5-Tetrahydrodipicolinate <=> LL-2,6-Diaminoheptanedioate. Reaction R07613. No gene is listed for this step.
Step 6: LL-2,6-Diaminoheptanedioate <=> meso-2,6-Diaminoheptanedioate (R02735, EC 5.1.1.7). Catalysed by diaminopimelate epimerase: dapF (EFER_3693).
Step 7: meso-2,6-Diaminoheptanedioate <=> L-Lysine. meso-2,6-Diaminoheptanedioate <=> L-Lysine + CO2 (R00451, EC 4.1.1.20). Catalysed by diaminopimelate decarboxylase: lysA (EFER_2773).

[Ornithine-ammonia cycle (module M00978, partly present)]
Step 1: Ammonia <=> L-Glutamine. ATP + L-Glutamate + Ammonia <=> ADP + Orthophosphate + L-Glutamine (R00253, EC 6.3.1.2). Catalysed by glutamine synthetase: glnA (EFER_3903).
Step 2: L-Glutamine <=> Carbamoyl phosphate. 2 ATP + L-Glutamine + HCO3- + H2O <=> 2 ADP + Orthophosphate + L-Glutamate + Carbamoyl phosphate (R00575, EC 6.3.5.5). Catalysed by carbamoyl-phosphate synthase large subunit: carB (EFER_0041); carbamoyl-phosphate synthase small subunit: carA (EFER_0040).
Step 3: Carbamoyl phosphate <=> L-Citrulline. Carbamoyl phosphate + L-Ornithine <=> Orthophosphate + L-Citrulline (R01398, EC 2.1.3.3). Catalysed by ornithine carbamoyltransferase: arcB (EFER_4330), argI (EFER_4334).
Step 4: L-Citrulline <=> N-(L-Arginino)succinate. ATP + L-Citrulline + L-Aspartate <=> AMP + Diphosphate + N-(L-Arginino)succinate (R01954, EC 6.3.4.5). Catalysed by argininosuccinate synthase: argG (EFER_3150).
Step 5: N-(L-Arginino)succinate <=> L-Arginine. N-(L-Arginino)succinate <=> Fumarate + L-Arginine (R01086, EC 4.3.2.1). Catalysed by argininosuccinate lyase: argH (EFER_3803).
Step 6: L-Arginine <=> CO2 + Ammonia. Reaction R13308. No gene is listed for this step.

[Trehalose biosynthesis, D-glucose-1P => trehalose (module M00565, partly present)]
Step 1: D-Glucose 1-phosphate <=> ADP-glucose. ATP + D-Glucose 1-phosphate <=> Diphosphate + ADP-glucose (R00948, EC 2.7.7.27). Catalysed by glucose-1-phosphate adenylyltransferase: glgC (EFER_3407).
Step 2: ADP-glucose <=> Amylose. ADP-glucose + Amylose <=> ADP + Amylose (R02421, EC 2.4.1.21). Catalysed by starch synthase: glgA (EFER_3406).
Step 3: Amylose <=> Starch (R02110, EC 2.4.1.18). Catalysed by 1,4-alpha-glucan branching enzyme: glgB (EFER_3409).
Step 4: Starch <=> Maltodextrin. Reaction R11261. No gene is listed for this step.
Step 5: Maltodextrin <=> 1-alpha-D-[(1->4)-alpha-D-Glucosyl](n-1)-alpha-D-glucopyranoside. Reaction R01824. No gene is listed for this step.
Step 6: 1-alpha-D-[(1->4)-alpha-D-Glucosyl](n-1)-alpha-D-glucopyranoside <=> alpha,alpha-Trehalose. Reaction R11256. No gene is listed for this step.

[dTDP-L-Rha biosynthesis, Glc-1P => dTDP-L-Rha (module M00793, partly present)]
Step 1: D-Glucose 1-phosphate <=> dTDP-glucose. dTTP + D-Glucose 1-phosphate <=> Diphosphate + dTDP-glucose (R02328, EC 2.7.7.24). Catalysed by glucose-1-phosphate thymidylyltransferase: rffH (EFER_3715).
Step 2: dTDP-glucose <=> dTDP-4-oxo-6-deoxy-D-glucose. dTDP-glucose <=> dTDP-4-oxo-6-deoxy-D-glucose + H2O (R06513, EC 4.2.1.46). Catalysed by dTDP-glucose 4,6-dehydratase: rffG (EFER_3716).
Step 3: dTDP-4-oxo-6-deoxy-D-glucose <=> dTDP-4-dehydro-beta-L-rhamnose. Reaction R06514. No gene is listed for this step.
Step 4: dTDP-4-dehydro-beta-L-rhamnose <=> dTDP-L-rhamnose. Reaction R02777. No gene is listed for this step.

[Further reactions]
3-Oxo-OPC8-CoA <=> OPC6-CoA. OPC6-CoA + Acetyl-CoA <=> CoA + 3-Oxo-OPC8-CoA (R07891, EC 2.3.1.16). Catalysed by acetyl-CoA acyltransferase: yfcY (EFER_0822), fadA (EFER_3636).
3-Oxo-OPC6-CoA <=> OPC4-CoA. OPC4-CoA + Acetyl-CoA <=> CoA + 3-Oxo-OPC6-CoA (R07895, EC 2.3.1.16). Catalysed by acetyl-CoA acyltransferase: yfcY, fadA.
3-Oxo-OPC4-CoA <=> (+)-7-Isojasmonic acid CoA. (+)-7-Isojasmonic acid CoA + Acetyl-CoA <=> CoA + 3-Oxo-OPC4-CoA (R07899, EC 2.3.1.16). Catalysed by acetyl-CoA acyltransferase: yfcY, fadA.
Acetyl-CoA <=> Acetoacetyl-CoA. 2 Acetyl-CoA <=> CoA + Acetoacetyl-CoA (R00238, EC 2.3.1.16, 2.3.1.9). Catalysed by acetyl-CoA C-acetyltransferase: atoB (EFER_0935), yqeF (EFER_2775); acetyl-CoA acyltransferase: yfcY, fadA.
trans-Anhydromevalonate 5-phosphate <=> Isopentenyl phosphate. trans-Anhydromevalonate 5-phosphate <=> Isopentenyl phosphate + CO2 (R12895, EC 4.1.1.126). Catalysed by flavin prenyltransferase: EFER_0330, ubiX.
2-Phosphoglycolate <=> Glycolate. 2-Phosphoglycolate + H2O <=> Glycolate + Orthophosphate (R01334, EC 3.1.3.18). Catalysed by phosphoglycolate phosphatase: gph (EFER_3351).
Hydrogen peroxide <=> Oxygen. 2 Hydrogen peroxide <=> Oxygen + 2 H2O (R00009, EC 1.11.1.6). Catalysed by catalase: katE (EFER_1335).
Glycine <=> L-Serine. 5,10-Methylenetetrahydrofolate + Glycine + H2O <=> Tetrahydrofolate + L-Serine (R00945, EC 2.1.2.1). Catalysed by glycine hydroxymethyltransferase: glyA (EFER_0634), glyAB (EFER_3825).
Hydroxypyruvate <=> D-Glycerate. D-Glycerate + NAD+ <=> Hydroxypyruvate + NADH + H+ (R01388, EC 1.1.1.81). Catalysed by glyoxylate/hydroxypyruvate/2-ketogluconate reductase: tiaE (EFER_3554); glyoxylate/hydroxypyruvate reductase: ycdW (EFER_1897).
Hydroxypyruvate <=> D-Glycerate. D-Glycerate + NADP+ <=> Hydroxypyruvate + NADPH + H+ (R01392, EC 1.1.1.79, 1.1.1.81). Catalysed by glyoxylate/hydroxypyruvate/2-ketogluconate reductase: tiaE; glyoxylate/hydroxypyruvate reductase: ycdW.
Glycine <=> Ammonia. Glycine + Tetrahydrofolate + NAD+ <=> 5,10-Methylenetetrahydrofolate + Ammonia + CO2 + NADH + H+ (R01221, EC 1.4.1.27). Catalysed by glycine cleavage system P protein (glycine dehydrogenase): gcvP (EFER_2839); dihydrolipoyl dehydrogenase: lpd (EFER_0137), EFER_4150; glycine cleavage system T protein (aminomethyltransferase): gcvT (EFER_2841); glycine cleavage system H protein: gcvH (EFER_2840).
3,4-Dihydroxy-L-phenylalanine <=> 4,5-seco-Dopa. 3,4-Dihydroxy-L-phenylalanine + Oxygen <=> 4,5-seco-Dopa (R08836, EC 1.13.11.-). Catalysed by 4,5-DOPA dioxygenase extradiol: zupT (EFER_2983).
D-Fructose 6-phosphate <=> D-Mannose 6-phosphate. D-Mannose 6-phosphate <=> D-Fructose 6-phosphate (R00772, EC 5.3.1.8). Catalysed by mannose-6-phosphate isomerase: manA (EFER_1424).
D-Mannose 6-phosphate <=> D-Mannose 1-phosphate (R01818, EC 5.4.2.8). Catalysed by phosphomannomutase: cpsG (EFER_2114), cpsG (EFER_2132).
D-Mannose 1-phosphate <=> GDP-mannose. GTP + D-Mannose 1-phosphate <=> Diphosphate + GDP-mannose (R00885, EC 2.7.7.13). Catalysed by mannose-1-phosphate guanylyltransferase: EFER_2115, cpsB (EFER_2133).
Anthraniloyl-CoA <=> 2-Methylquinolin-4-ol. Anthraniloyl-CoA + 2 Malonyl-CoA <=> 2-Methylquinolin-4-ol + 3 CO2 + 3 CoA (R12049, EC 2.3.1.-). Catalysed by acyl carrier protein: acpP (EFER_1833), EFER_3453, EFER_3454.
Indoleglycerol phosphate <=> Indole. Indoleglycerol phosphate <=> Indole + D-Glyceraldehyde 3-phosphate (R02340, EC 4.2.1.20). Catalysed by tryptophan synthase alpha chain: trpA; tryptophan synthase beta chain: trpB.
L-Methionine <=> S-Adenosyl-L-methionine. Orthophosphate + Diphosphate + S-Adenosyl-L-methionine <=> ATP + L-Methionine + H2O (R00177, EC 2.5.1.6). Catalysed by S-adenosylmethionine synthetase: metK (EFER_2881).
Prephenate <=> L-Arogenate. Oxaloacetate + L-Arogenate <=> L-Aspartate + Prephenate (R01731, EC 2.6.1.57). Catalysed by aromatic-amino-acid transaminase: tyrB.
L-Arogenate <=> L-Phenylalanine. L-Arogenate <=> L-Phenylalanine + H2O + CO2 (R00691, EC 4.2.1.51). Catalysed by chorismate mutase / prephenate dehydratase: pheA.
L-Lysine <=> Cadaverine. L-Lysine <=> Cadaverine + CO2 (R00462, EC 4.1.1.18). Catalysed by lysine decarboxylase: ldcC (EFER_0209), cadA (EFER_1900).
L-Glutamate + L-Cysteine => gamma-L-Glutamyl-L-cysteine. ATP + L-Glutamate + L-Cysteine <=> ADP + Orthophosphate + gamma-L-Glutamyl-L-cysteine (R00894, EC 6.3.2.2). Catalysed by glutamate---cysteine ligase: gshA (EFER_0381).
trans,trans-Farnesyl diphosphate <=> di-trans,poly-cis-Undecaprenyl diphosphate. trans,trans-Farnesyl diphosphate + 8 Isopentenyl diphosphate <=> di-trans,poly-cis-Undecaprenyl diphosphate + 8 Diphosphate (R06447, EC 2.5.1.31). Catalysed by undecaprenyl diphosphate synthase: ispU (EFER_0196).
trans,trans-Farnesyl diphosphate <=> all-trans-Octaprenyl diphosphate. trans,trans-Farnesyl diphosphate + 5 Isopentenyl diphosphate <=> all-trans-Octaprenyl diphosphate + 5 Diphosphate (R09248, EC 2.5.1.90). Catalysed by octaprenyl-diphosphate synthase: ispB (EFER_3164).
Acyl-carrier protein + Malonyl-CoA <=> Malonyl-[acyl-carrier protein]. Malonyl-CoA + Acyl-carrier protein <=> CoA + Malonyl-[acyl-carrier protein] (R01626, EC 2.3.1.39). Catalysed by [acyl-carrier-protein] S-malonyltransferase: fabD (EFER_1835).
Acetyl-CoA <=> Malonyl-CoA. ATP + Acetyl-CoA + HCO3- <=> ADP + Orthophosphate + Malonyl-CoA (R00742, EC 6.4.1.2). Catalysed by acetyl-CoA carboxylase, biotin carboxylase subunit: accC (EFER_3235); acetyl-CoA carboxylase carboxyl transferase subunit alpha: accA (EFER_0208); acetyl-CoA carboxylase carboxyl transferase subunit beta: accD (EFER_0847); acetyl-CoA carboxylase biotin carboxyl carrier protein: accB (EFER_3234).
Acetate <=> Acetyl-CoA. ATP + Acetate + CoA <=> AMP + Diphosphate + Acetyl-CoA (R00235, EC 6.2.1.1). Catalysed by acetyl-CoA synthetase: acs (EFER_4296).
Propanoyl-CoA + Acetyl-CoA <=> 2-Methylacetoacetyl-CoA. Propanoyl-CoA + Acetyl-CoA <=> CoA + 2-Methylacetoacetyl-CoA (R00927, EC 2.3.1.16). Catalysed by acetyl-CoA acyltransferase: yfcY, fadA.
cis-beta-D-Glucosyl-2-hydroxycinnamate <=> cis-2-Hydroxycinnamate. cis-beta-D-Glucosyl-2-hydroxycinnamate + H2O <=> cis-2-Hydroxycinnamate + D-Glucose (R04998, EC 3.2.1.21). Catalysed by beta-glucosidase: bglX (EFER_2219).
Acetaldehyde <=> Acetate. Acetaldehyde + NADP+ + H2O <=> Acetate + NADPH + H+ (R00711, EC 1.2.1.-). Catalysed by aldehyde dehydrogenase: aldB (EFER_3582).
Malonyl-CoA <=> Dodecanoyl-[acyl-carrier protein]. Malonyl-CoA + Acetyl-CoA <=> Dodecanoyl-[acyl-carrier protein] (R11671). Catalysed by 3-oxoacyl-[acyl-carrier protein] reductase: EFER_0800, fabG (EFER_1834), EFER_3465; enoyl-[acyl-carrier protein] reductase I: fabI (EFER_1665); [acyl-carrier-protein] S-malonyltransferase: fabD.
L-Aspartate <=> Oxaloacetate. L-Aspartate + 2-Oxoglutarate <=> Oxaloacetate + L-Glutamate (R00355, EC 2.6.1.1). Catalysed by aspartate aminotransferase: aspC.
Oxaloacetate <=> Phosphoenolpyruvate. ATP + Oxaloacetate <=> ADP + Phosphoenolpyruvate + CO2 (R00341, EC 4.1.1.49). Catalysed by phosphoenolpyruvate carboxykinase (ATP): pck (EFER_3369).
Pyruvate <=> Phosphoenolpyruvate. ATP + Pyruvate + H2O <=> AMP + Phosphoenolpyruvate + Orthophosphate (R00199, EC 2.7.9.2). Catalysed by pyruvate, water dikinase: pps (EFER_1362).
Pyruvate <=> Phosphoenolpyruvate. ATP + Pyruvate <=> ADP + Phosphoenolpyruvate (R00200, EC 2.7.1.40). Catalysed by pyruvate kinase: pykA (EFER_1218), pykF (EFER_1376).
Pyruvate <=> Acetyl-CoA. Pyruvate + CoA + NAD+ <=> Acetyl-CoA + CO2 + NADH + H+ (R00209, EC 1.2.1.104). Catalysed by pyruvate dehydrogenase E1 component: aceE (EFER_0135); dihydrolipoyl dehydrogenase: lpd, EFER_4150; pyruvate dehydrogenase E2 component (dihydrolipoyllysine-residue acetyltransferase): aceF (EFER_0136).
Pyruvate <=> Acetyl-CoA. 2 Reduced ferredoxin + Acetyl-CoA + CO2 + 2 H+ <=> 2 Oxidized ferredoxin + Pyruvate + CoA (R01196, EC 1.2.7.1). Catalysed by pyruvate-ferredoxin/flavodoxin oxidoreductase: ydbK (EFER_1622).
4-Coumarate <=> 4-Hydroxystyrene. 4-Coumarate <=> 4-Hydroxystyrene + CO2 (R02952, EC 4.1.1.102). Catalysed by flavin prenyltransferase: EFER_0330, ubiX.
Sinapyl alcohol <=> Syringyl lignin (R03919, EC 1.11.1.21). Catalysed by catalase-peroxidase: katG (EFER_3820).
Dopamine <=> 3,4-Dihydroxyphenylacetaldehyde. Dopamine + H2O + Oxygen <=> 3,4-Dihydroxyphenylacetaldehyde + Ammonia + Hydrogen peroxide (R04300, EC 1.4.3.21). Catalysed by primary-amine oxidase: tynA (EFER_1611).
L-Tyrosine <=> 3-(4-Hydroxyphenyl)pyruvate. L-Tyrosine + 2-Oxoglutarate <=> 3-(4-Hydroxyphenyl)pyruvate + L-Glutamate (R00734, EC 2.6.1.1, 2.6.1.57, 2.6.1.9). Catalysed by aspartate aminotransferase: aspC; histidinol-phosphate aminotransferase: hisC; aromatic-amino-acid transaminase: tyrB.
Coniferyl alcohol <=> Guaiacyl lignin (R02596, EC 1.11.1.21). Catalysed by catalase-peroxidase: katG.
4-Coumaryl alcohol <=> p-Hydroxyphenyl lignin (R04007, EC 1.11.1.21). Catalysed by catalase-peroxidase: katG.
Dimethylallyl diphosphate <=> tRNA containing 6-isopentenyladenosine. Dimethylallyl diphosphate + tRNA adenine <=> Diphosphate + tRNA containing 6-isopentenyladenosine (R01122, EC 2.5.1.75). Catalysed by tRNA dimethylallyltransferase: miaA (EFER_4224).
Dimethylallyl diphosphate <=> 1-Hydroxy-2-methyl-2-butenyl 4-diphosphate. Dimethylallyl diphosphate + 2 Oxidized ferredoxin + H2O <=> 1-Hydroxy-2-methyl-2-butenyl 4-diphosphate + 2 Reduced ferredoxin + 2 H+ (R08210, EC 1.17.7.4). Catalysed by 4-hydroxy-3-methylbut-2-en-1-yl diphosphate reductase: ispH.
Menaquinone <=> Menaquinol. Menaquinone + H+ + NADH <=> Menaquinol + NAD+ (R02964, EC 1.6.5.2). Catalysed by NAD(P)H dehydrogenase (quinone): wrbA (EFER_1155); NAD(P)H dehydrogenase (quinone): ytfG (EFER_4271).
Isochorismate <=> (2S,3S)-2,3-Dihydro-2,3-dihydroxybenzoate. Isochorismate + H2O <=> (2S,3S)-2,3-Dihydro-2,3-dihydroxybenzoate + Pyruvate (R03037, EC 3.3.2.1). Catalysed by bifunctional isochorismate lyase / aryl carrier protein: entB (EFER_2499).
(2S,3S)-2,3-Dihydro-2,3-dihydroxybenzoate <=> 2,3-Dihydroxybenzoate. (2S,3S)-2,3-Dihydro-2,3-dihydroxybenzoate + NAD+ <=> 2,3-Dihydroxybenzoate + NADH + H+ (R01505, EC 1.3.1.28). Catalysed by 2,3-dihydro-2,3-dihydroxybenzoate dehydrogenase: entA (EFER_2498).
2,3-Dihydroxybenzoate <=> Enterochelin. 6 ATP + 3 2,3-Dihydroxybenzoate + 3 L-Serine <=> Enterochelin + 6 AMP + 6 Diphosphate (R07644, EC 6.3.2.14). Catalysed by bifunctional isochorismate lyase / aryl carrier protein: entB; enterobactin synthetase component D / holo-[acyl-carrier protein] synthase: EFER_2513; 2,3-dihydroxybenzoate---[aryl-carrier protein] ligase: entE (EFER_2500); L-serine---[L-seryl-carrier protein] ligase: entF (EFER_2508).
Phylloquinol <=> Phylloquinone. Phylloquinone + NADH + H+ <=> Phylloquinol + NAD+ (R03816, EC 1.6.5.2). Catalysed by NAD(P)H dehydrogenase (quinone): wrbA; NAD(P)H dehydrogenase (quinone): ytfG.
L-Valine <=> 3-Methyl-2-oxobutanoic acid. L-Valine + Pyruvate <=> 3-Methyl-2-oxobutanoic acid + L-Alanine (R01215, EC 2.6.1.66). Catalysed by valine--pyruvate aminotransferase: avtA (EFER_3570); alanine-synthesizing transaminase: yfbQ (EFER_0879).
2-Oxoglutarate <=> Succinyl-CoA. 2-Oxoglutarate + CoA + NAD+ <=> Succinyl-CoA + CO2 + NADH + H+ (R08549, EC 1.2.1.105). Catalysed by 2-oxoglutarate dehydrogenase E1 component: sucA (EFER_2387); dihydrolipoyl dehydrogenase: lpd, EFER_4150; 2-oxoglutarate dehydrogenase E2 component (dihydrolipoamide succinyltransferase): sucB (EFER_2386), sucB (EFER_4149).
L-Glutamate <=> 2-Oxoglutarate. 2 L-Glutamate + NADP+ <=> L-Glutamine + 2-Oxoglutarate + NADPH + H+ (R00114, EC 1.4.1.13). Catalysed by glutamate synthase (NADPH) large chain: gltB (EFER_3189); glutamate synthase (NADPH) small chain: gltD (EFER_3190).
L-Glutamate <=> L-Glutamyl 5-phosphate. ATP + L-Glutamate <=> ADP + L-Glutamyl 5-phosphate (R00239, EC 2.7.2.11). Catalysed by glutamate 5-kinase: proB (EFER_2736).
L-Glutamate <=> N-Acetyl-L-glutamate. Acetyl-CoA + L-Glutamate <=> CoA + N-Acetyl-L-glutamate (R00259, EC 2.3.1.1). Catalysed by amino-acid N-acetyltransferase: argA (EFER_0252).
N-Acetyl-L-glutamate <=> N-Acetyl-L-glutamate 5-phosphate. ATP + N-Acetyl-L-glutamate <=> ADP + N-Acetyl-L-glutamate 5-phosphate (R02649, EC 2.7.2.8). Catalysed by acetylglutamate kinase: argB (EFER_3804).
Uroporphyrinogen I <=> Coproporphyrinogen I. Uroporphyrinogen I <=> Coproporphyrinogen I + 4 CO2 (R04972, EC 4.1.1.37). Catalysed by uroporphyrinogen decarboxylase: hemE.
Heme <=> Heme O. Heme + H2O + trans,trans-Farnesyl diphosphate <=> Heme O + Diphosphate (R07411, EC 2.5.1.141). Catalysed by heme o synthase: cyoE (EFER_2589).
3-Phospho-D-glycerate <=> 3-Phospho-D-glyceroyl phosphate. ATP + 3-Phospho-D-glycerate <=> ADP + 3-Phospho-D-glyceroyl phosphate (R01512, EC 2.7.2.3). Catalysed by phosphoglycerate kinase: pgk (EFER_2858).
3-Phospho-D-glycerate <=> 3-Phosphonooxypyruvate. 3-Phospho-D-glycerate + NAD+ <=> 3-Phosphonooxypyruvate + NADH + H+ (R01513, EC 1.1.1.95). Catalysed by D-3-phosphoglycerate dehydrogenase / 2-oxoglutarate reductase: serA (EFER_2850).
L-Serine <=> Pyruvate. L-Serine <=> Pyruvate + Ammonia (R00220, EC 4.3.1.17, 4.3.1.19). Catalysed by L-serine dehydratase: sdaB (EFER_0263), sdaA (EFER_1262); threonine dehydratase: tdcB (EFER_3050), ilvA (EFER_3730).
L-Serine <=> O-Phospho-L-serine. O-Phospho-L-serine + H2O <=> L-Serine + Orthophosphate (R00582, EC 3.1.3.3). Catalysed by phosphoserine phosphatase: serB (EFER_4485).
O-Phospho-L-serine <=> 3-Phosphonooxypyruvate. O-Phospho-L-serine + 2-Oxoglutarate <=> 3-Phosphonooxypyruvate + L-Glutamate (R04173, EC 2.6.1.52). Catalysed by phosphoserine aminotransferase: serC (EFER_1052).
L-Cystathionine <=> L-Homocysteine. L-Cystathionine + H2O <=> L-Homocysteine + Ammonia + Pyruvate (R01286, EC 4.4.1.13). Catalysed by cysteine-S-conjugate beta-lyase: metC (EFER_2948); cysteine-S-conjugate beta-lyase: malY (EFER_1421).
L-Homocysteine <=> L-Methionine. 5-Methyltetrahydrofolate + L-Homocysteine <=> Tetrahydrofolate + L-Methionine (R00946, EC 2.1.1.13). Catalysed by 5-methyltetrahydrofolate--homocysteine methyltransferase: metH (EFER_4072).
2-(2'-Methylthio)ethylmalic acid <=> 3-(2'-Methylthio)ethylmalic acid (R08620, EC 4.2.1.170). Catalysed by 3-isopropylmalate/(R)-2-methylmalate dehydratase large subunit: leuC.
2-Oxo-5-methylthiopentanoic acid <=> Homomethionine. 2-Oxo-5-methylthiopentanoic acid + L-Amino acid <=> Homomethionine + 2-Oxo acid (R08622, EC 2.6.1.-). Catalysed by branched-chain amino acid aminotransferase: ilvE.
L-Homocysteine <=> L-Methionine. 5-Methyltetrahydropteroyltri-L-glutamate + L-Homocysteine <=> Tetrahydropteroyltri-L-glutamate + L-Methionine (R04405, EC 2.1.1.14). Catalysed by 5-methyltetrahydropteroyltriglutamate--homocysteine methyltransferase: metE (EFER_3671).
D-Glycerate <=> 2-Phospho-D-glycerate. D-Glycerate + ATP <=> 2-Phospho-D-glycerate + ADP (R08572, EC 2.7.1.165). Catalysed by glycerate 2-kinase: EFER_0277.
2-Phospho-D-glycerate <=> Phosphoenolpyruvate. 2-Phospho-D-glycerate <=> Phosphoenolpyruvate + H2O (R00658, EC 4.2.1.11). Catalysed by enolase 1/2/3: eno (EFER_0285).
2-Phospho-D-glycerate <=> 3-Phospho-D-glycerate (R01518, EC 5.4.2.11, 5.4.2.12). Catalysed by 2,3-bisphosphoglycerate-dependent phosphoglycerate mutase: gpmA (EFER_2354); 2,3-bisphosphoglycerate-independent phosphoglycerate mutase: gpmI (EFER_3606); 2,3-bisphosphoglycerate-dependent phosphoglycerate mutase: ytjC (EFER_4494).
Ammonia <=> Carbamoyl phosphate. ATP + Ammonia + HCO3- <=> ADP + Carbamoyl phosphate + H2O (R00150, EC 2.7.2.2). Catalysed by carbamate kinase: yahI (EFER_0421), ybcF (EFER_0561), arcC (EFER_4331).
Ammonia <=> L-Glutamine. L-Glutamine + H2O <=> L-Glutamate + Ammonia (R00256, EC 3.5.1.2, 6.3.5.5). Catalysed by glutaminase: yneH (EFER_1550), ybaS (EFER_2818); carbamoyl-phosphate synthase large subunit: carB; carbamoyl-phosphate synthase small subunit: carA.
L-Proline <=> (S)-1-Pyrroline-5-carboxylate. L-Proline + NAD+ <=> (S)-1-Pyrroline-5-carboxylate + NADH + H+ (R01248, EC 1.5.1.2). Catalysed by pyrroline-5-carboxylate reductase: proC (EFER_2637).
L-Proline <=> (S)-1-Pyrroline-5-carboxylate. L-Proline + NADP+ <=> (S)-1-Pyrroline-5-carboxylate + NADPH + H+ (R01251, EC 1.5.1.2). Catalysed by pyrroline-5-carboxylate reductase: proC.
L-Proline <=> (S)-1-Pyrroline-5-carboxylate. L-Proline + Quinone <=> (S)-1-Pyrroline-5-carboxylate + Hydroquinone (R01253, EC 1.5.5.2). Catalysed by RHH-type transcriptional regulator, proline utilization regulon repressor / proline dehydrogenase / delta 1-pyrroline-5-carboxylate dehydrogenase: putA (EFER_1913).
ATP + Glycerol <=> ADP + sn-Glycerol 3-phosphate (R00847, EC 2.7.1.30). Catalysed by glycerol kinase: EFER_2517, glpK (EFER_3847).
Links Glycerol and Glycerone. Glycerol + NAD+ <=> Glycerone + NADH + H+ (R01034, EC 1.1.1.6). Catalysed by glycerol dehydrogenase: gldA (EFER_3817).
Phosphatidate <=> CDP-diacylglycerol. CDP-diacylglycerol + H2O <=> CMP + Phosphatidate (R01797, EC 3.6.1.26). Catalysed by CDP-diacylglycerol pyrophosphatase: cdh (EFER_3855).
CDP-diacylglycerol <=> Phosphatidylserine. CDP-diacylglycerol + L-Serine <=> CMP + Phosphatidylserine (R01800, EC 2.7.8.8). Catalysed by CDP-diacylglycerol---serine O-phosphatidyltransferase: pssA (EFER_0488).
Phosphatidylserine <=> Phosphatidylethanolamine. Phosphatidylserine <=> Phosphatidylethanolamine + CO2 (R02055, EC 4.1.1.65). Catalysed by phosphatidylserine decarboxylase: psd (EFER_4214).
Phosphatidate <=> CDP-diacylglycerol. CTP + Phosphatidate <=> Diphosphate + CDP-diacylglycerol (R01799, EC 2.7.7.41). Catalysed by phosphatidate cytidylyltransferase: cdsA (EFER_0197), ynbB (EFER_1592).
Phosphatidate <=> 1-Acyl-sn-glycerol 3-phosphate. Phosphatidate + CoA <=> 1-Acyl-sn-glycerol 3-phosphate + Acyl-CoA (R02241, EC 2.3.1.51). Catalysed by 1-acyl-sn-glycerol-3-phosphate acyltransferase: plsC (EFER_2964).
1,2-Diacyl-sn-glycerol <=> Phosphatidate. ATP + 1,2-Diacyl-sn-glycerol <=> ADP + Phosphatidate (R02240, EC 2.7.1.107). Catalysed by diacylglycerol kinase (ATP): dgkA (EFER_4133).
Phosphatidylcholine <=> (9Z,12Z,15Z)-Octadecatrienoic acid. Phosphatidylcholine + H2O <=> 1-Acyl-sn-glycero-3-phosphocholine + (9Z,12Z,15Z)-Octadecatrienoic acid (R07859, EC 3.1.1.4). Catalysed by phospholipase A1/A2: pldA (EFER_3681).
Phosphatidylcholine <=> (9Z,12Z,15Z)-Octadecatrienoic acid. Phosphatidylcholine + H2O <=> 2-Acyl-sn-glycero-3-phosphocholine + (9Z,12Z,15Z)-Octadecatrienoic acid (R07860, EC 3.1.1.32). Catalysed by phospholipase A1/A2: pldA.
ADP <=> ATP. ATP + NDP <=> ADP + Nucleoside triphosphate (R00331, EC 2.7.4.6). Catalysed by nucleoside-diphosphate kinase: ndk (EFER_0654).
L-Glutamate 5-semialdehyde <=> L-Glutamyl 5-phosphate. L-Glutamate 5-semialdehyde + Orthophosphate + NADP+ <=> L-Glutamyl 5-phosphate + NADPH + H+ (R03313, EC 1.2.1.41). Catalysed by glutamate-5-semialdehyde dehydrogenase: proA (EFER_2735).
N-Acetyl-L-glutamate 5-semialdehyde <=> N-Acetyl-L-glutamate 5-phosphate. N-Acetyl-L-glutamate 5-semialdehyde + Orthophosphate + NADP+ <=> N-Acetyl-L-glutamate 5-phosphate + NADPH + H+ (R03443, EC 1.2.1.38). Catalysed by N-acetyl-gamma-glutamyl-phosphate reductase: argC (EFER_3805).
